AGORA2 Clostridium botulinum Bf: Histidine metabolism
Organism: Clostridium botulinum Bf
13 reactions and 15 genes.

reaction | equation | compartment | EC | gene rule | PMID
ATP phosphoribosyltransferase | ATP + 5-Phospho-alpha-D-ribose 1-diphosphate → Diphosphate + 1-(5-Phosphoribosyl)-ATP | cytosol | 2.4.2.17 | 445336.4.peg.1259 or 445336.4.peg.1260 or 445336.4.peg.1264 | -
phosphoribosyl-ATP pyrophosphatase | H2O + 1-(5-Phosphoribosyl)-ATP → H+ + Diphosphate + 1-(5-Phosphoribosyl)-AMP | cytosol | 3.6.1.31 | (g.1519.peg.250) and (g.1519.peg.851) | -
phosphoribosyl-AMP cyclohydrolase | H2O + 1-(5-Phosphoribosyl)-AMP → 1-(5-Phosphoribosyl)-5-[(5-phosphoribosylamino)methylideneamino]imidazole-4-carboxamide | cytosol | 3.5.4.19 | (g.1519.peg.851) and (g.1519.peg.250) | -
1-(5-phosphoribosyl)-5-[(5-phosphoribosylamino)methylideneamino)imidazole-4-carboxamide isomerase | 1-(5-Phosphoribosyl)-5-[(5-phosphoribosylamino)methylideneamino]imidazole-4-carboxamide ⇌ 5-[(5-phospho-1-deoxyribulos-1-ylamino)methylideneamino]-1-(5-phosphoribosyl)imidazole-4-carboxamide | cytosol | 5.3.1.16 | g.1519.peg.304 | -
Imidazole-glycerol-3-phosphate synthase | L-glutamine + 5-[(5-phospho-1-deoxyribulos-1-ylamino)methylideneamino]-1-(5-phosphoribosyl)imidazole-4-carboxamide → 5-Amino-1-(5-Phospho-D-ribosyl)imidazole-4-carboxamide + D-erythro-1-(Imidazol-4-yl)glycerol 3-phosphate + L-glutamate + H+ | cytosol | 2.4.2.- | 445336.4.peg.1263 | -
imidazoleglycerol-phosphate dehydratase | D-erythro-1-(Imidazol-4-yl)glycerol 3-phosphate → H2O + 3-(Imidazol-4-yl)-2-oxopropyl phosphate | cytosol | 4.2.1.19 | 445336.4.peg.1262 | -
Histidinol-phosphate aminotransferase (EC 2.6.1.9) | 2-Oxoglutarate + L-Histidinol phosphate ⇌ L-glutamate + 3-(Imidazol-4-yl)-2-oxopropyl phosphate | cytosol | 2.6.1.9 | 445336.4.peg.1265 | -
formimidoylglutamase | N-Formimidoyl-L-glutamate + H2O + H+ → Formamide + L-glutamate | cytosol | 3.5.3.8 | g.1519.peg.2646 | -
histidinol-phosphatase | H2O + L-Histidinol phosphate → L-Histidinol + phosphate | cytosol | 3.1.3.15 | 445336.4.peg.1410 | -
histidinol dehydrogenase | H2O + L-Histidinol + 2 NAD+ → 3 H+ + L-histidine + 2 NADH | cytosol | 1.1.1.23 | 445336.4.peg.1261 or 445336.4.peg.1268 | -
L-histidinol:NAD+ oxidoreductase | L-Histidinol + NAD+ ⇌ H+ + L-Histidinal + NADH | cytosol | - | ((g.1519.peg.295)) or ((g.1519.peg.295)) | -
L-histidinal:NAD+ oxidoreductase | H2O + L-Histidinal + NAD+ → 2 H+ + L-histidine + NADH | cytosol | - | ((g.1519.peg.295)) or ((g.1519.peg.295)) | -
Imidazole Acetaldeyde Dehydrogenase | H2O + imidazole-4-acetaldehyde + NAD+ → 2 H+ + imidazol-4-ylacetate + NADH | cytosol | 1.2.1.3 | g.1519.peg.249 | -

Genes: 445336.4.peg.1259, 445336.4.peg.1260, 445336.4.peg.1264, g.1519.peg.2646, 445336.4.peg.1261, 445336.4.peg.1268, g.1519.peg.295, 445336.4.peg.1410, 445336.4.peg.1265, 445336.4.peg.1263, 445336.4.peg.1262, g.1519.peg.249, g.1519.peg.851, g.1519.peg.250, g.1519.peg.304